One subsystem of KBase model GCF_000146185.1, a genome-scale metabolic model of Lachnospira eligens ATCC 27750: 9 reactions and 7 genes.
The model file names no subsystems; reactions are grouped by the subsystem or pathway that their identifiers have in BiGG, VMH, KEGG or MetaCyc, so a group may be only a fragment of its pathway.

1. 5-methyltetrahydrofolate:NADP+ oxidoreductase, EC 1.5.1.20
   NADP + 5-Methyltetrahydrofolate ⇌ NADPH + H+ + 5-10-Methylenetetrahydrofolate  (cytosol)
   Genes: EUBELI_RS06220

2. 5,10-methylenetetrahydrofolate:NADP+ oxidoreductase, EC 1.5.1.5
   NADP + 5-10-Methylenetetrahydrofolate ⇌ NADPH + 5-10-Methenyltetrahydrofolate  (cytosol)
   Genes: EUBELI_RS02105

3. 5,10-Methenyltetrahydrofolate 5-hydrolase(decyclizing), EC 3.5.4.9
   H2O + 5-10-Methenyltetrahydrofolate ⇌ H+ + 10-Formyltetrahydrofolate  (cytosol)
   Genes: EUBELI_RS07140 or EUBELI_RS02105

4. Formate:tetrahydrofolate ligase (ADP-forming), EC 6.3.4.3
   ATP + Formate + Tetrahydrofolate ⇌ ADP + Phosphate + 10-Formyltetrahydrofolate  (cytosol)
   Genes: EUBELI_RS07140

5. 5-Formiminotetrahydrofolate ammonia-lyase (cyclizing), EC 4.3.1.4
   NH3 + 5-10-Methenyltetrahydrofolate → 2 H+ + 5-Formiminotetrahydrofolate  (cytosol)
   Genes: EUBELI_RS02100

6. 5-methyltetrahydrofolate:NAD+ oxidoreductase, EC 1.5.1.20
   NAD + 5-Methyltetrahydrofolate ⇌ NADH + H+ + 5-10-Methylenetetrahydrofolate  (cytosol)
   Genes: EUBELI_RS06220

7. 5-Formyltetrahydrofolate cyclo-ligase (ADP-forming), EC 6.3.3.2
   ATP + 5-Formyltetrahydrofolate → ADP + Phosphate + 5-10-Methenyltetrahydrofolate  (cytosol)
   Genes: EUBELI_RS04755

8. 5,6,7,8-Tetrahydrofolate:NADP+ oxidoreductase, EC 1.5.1.3
   NADP + Tetrahydrofolate ⇌ NADPH + H+ + Dihydrofolate  (cytosol)
   Genes: EUBELI_RS08565 and EUBELI_RS06160

9. Dihydrofolate:NADP+ oxidoreductase, EC 1.5.1.3
   NADP + Dihydrofolate ⇌ NADPH + H+ + Folate  (cytosol)
   Genes: EUBELI_RS08565 and EUBELI_RS06160

Genes: EUBELI_RS06220, EUBELI_RS02105, EUBELI_RS07140, EUBELI_RS02100, EUBELI_RS04755, EUBELI_RS08565, EUBELI_RS06160

Subsystem: One carbon pool by folate